One subsystem of iML1515_RBA (SchubertP/DeleteriousGenes), a genome-scale metabolic model of Escherichia coli str. K-12 substr. MG1655: 49 reactions and 41 genes.

1. Adenosylmethionine decarboxylase, EC 4.1.1.50
   S-Adenosyl-L-methionine + H+ -> S-Adenosylmethioninamine + CO2 + fwd efficiency ADMDC_enzyme  (cytosol)
   Genes: speD

2. Spermidine synthase, EC 2.5.1.16
   S-Adenosylmethioninamine + Putrescine -> 5-Methylthioadenosine + H+ + Spermidine + fwd efficiency SPMS_enzyme  (cytosol)
   Genes: speE

3. Methylthioadenosine nucleosidase, EC 3.2.2.16, 3.2.2.9
   5-Methylthioadenosine + H2O -> 5-Methylthio-D-ribose + Adenine + fwd efficiency MTAN_enzyme  (cytosol)
   Genes: mtn

4. Glutathionylspermidine synthetase, EC 6.3.1.8, 6.3.1.9
   ATP + Reduced glutathione + Spermidine -> ADP + Glutathionylspermidine + H+ + Phosphate + fwd efficiency GSPMDS_enzyme  (cytosol)
   Genes: gss

5. Glutathionylspermidine amidase, EC 3.5.1.-, 3.5.1.78
   Glutathionylspermidine + H2O -> Reduced glutathione + Spermidine + fwd efficiency GSPMDA_enzyme  (cytosol)
   Genes: gss

6. Spermidine acetyltransferase, EC 2.3.1.57
   Acetyl-CoA + Spermidine -> N1-Acetylspermidine + CoA + H+ + fwd efficiency SPMDAT1_enzyme  (cytosol)
   Genes: speG

7. Spermidine acetyltransferase (N8), EC 2.3.1.57, 2.6.1.29
   Acetyl-CoA + Spermidine -> CoA + H+ + N8-Acetylspermidine + fwd efficiency SPMDAT2_enzyme  (cytosol)
   Genes: speG

8. Aminopropylcadaverine synthase, EC 2.5.1.16
   1,5-Diaminopentane + S-Adenosylmethioninamine -> 5-Methylthioadenosine + H+ + N-3-aminopropyl-1,5-diaminopentane + fwd efficiency APCS_enzyme  (cytosol)
   Genes: speE

9. Acetylornithine deacetylase, EC 3.5.1.14, 3.5.1.16
   N2-Acetyl-L-ornithine + H2O -> Acetate + Ornithine + fwd efficiency ACODA_enzyme  (cytosol)
   Genes: argE

10. Ornithine carbamoyltransferase (iso1), EC 2.1.3.3
   Carbamoyl phosphate + Ornithine + rev efficiency OCBT_iso1_enzyme <-> L-Citrulline + H+ + Phosphate + fwd efficiency OCBT_iso1_enzyme  (cytosol)
   Genes: argF

11. Argininosuccinate synthase, EC 6.3.4.5
   L-Aspartate + ATP + L-Citrulline -> AMP + N(omega)-(L-Arginino)succinate + H+ + Diphosphate + fwd efficiency ARGSS_enzyme  (cytosol)
   Genes: argG

12. Argininosuccinate lyase, EC 4.3.2.1
   N(omega)-(L-Arginino)succinate + rev efficiency ARGSL_enzyme <-> L-Arginine + Fumarate + fwd efficiency ARGSL_enzyme  (cytosol)
   Genes: argH

13. Arginine decarboxylase, EC 4.1.1.19
   L-Arginine + H+ -> Agmatine + CO2 + fwd efficiency ARGDC_enzyme  (cytosol)
   Genes: adiA

14. Agmatinase, EC 3.5.3.11
   Agmatine + H2O -> Putrescine + Urea + fwd efficiency AGMT_enzyme  (cytosol)
   Genes: speB

15. Putrescine Transaminase, EC 2.6.1.29, 2.6.1.82
   2-Oxoglutarate + Putrescine -> 4-Aminobutanal + L-Glutamate + fwd efficiency PTRCTA_enzyme  (cytosol)
   Genes: patA

16. Aminobutyraldehyde dehydrogenase, EC 1.2.1.-, 1.2.1.19, 1.2.1.3
   4-Aminobutanal + H2O + NAD+ -> 4-Aminobutanoate + 2 H+ + NADH + fwd efficiency ABUTD_enzyme  (cytosol)
   Genes: patD

17. 4-aminobutyrate transaminase (iso1), EC 2.6.1.19
   4-Aminobutanoate + 2-Oxoglutarate -> L-Glutamate + Succinic semialdehyde + fwd efficiency ABTA_iso1_enzyme  (cytosol)
   Genes: puuE

18. Glutamate 5-kinase, EC 2.7.2.11
   ATP + L-Glutamate -> ADP + L-Glutamate 5-phosphate + fwd efficiency GLU5K_enzyme  (cytosol)
   Genes: proB

19. Glutamate-5-semialdehyde dehydrogenase, EC 1.2.1.41
   L-Glutamate 5-phosphate + H+ + NADPH -> L-Glutamate 5-semialdehyde + NADP+ + Phosphate + fwd efficiency G5SD_enzyme  (cytosol)
   Genes: proA

20. L-glutamate 5-semialdehyde dehydratase (spontaneous)
   L-Glutamate 5-semialdehyde -> 1-Pyrroline-5-carboxylate + H2O + H+  (cytosol)

21. 1-pyrroline-5-carboxylate dehydrogenase, EC 1.2.1.88, 1.5.1.12
   1-Pyrroline-5-carboxylate + 2 H2O + NAD+ -> L-Glutamate + H+ + NADH + fwd efficiency P5CD_enzyme  (cytosol)
   Genes: putA

22. N-acetylglutamate synthase, EC 2.3.1.1
   Acetyl-CoA + L-Glutamate -> N-Acetyl-L-glutamate + CoA + H+ + fwd efficiency ACGS_enzyme  (cytosol)
   Genes: argA

23. Acetylglutamate kinase, EC 2.7.2.8
   N-Acetyl-L-glutamate + ATP -> N-Acetyl-L-glutamyl 5-phosphate + ADP + fwd efficiency ACGK_enzyme  (cytosol)
   Genes: argB

24. N-acetyl-g-glutamyl-phosphate reductase, EC 1.2.1.38
   N-Acetyl-L-glutamate 5-semialdehyde + NADP+ + Phosphate + rev efficiency AGPR_enzyme <-> N-Acetyl-L-glutamyl 5-phosphate + H+ + NADPH + fwd efficiency AGPR_enzyme  (cytosol)
   Genes: argC

25. Acetylornithine transaminase (iso1), EC 2.6.1.11
   N2-Acetyl-L-ornithine + 2-Oxoglutarate + rev efficiency ACOTA_iso1_enzyme <-> N-Acetyl-L-glutamate 5-semialdehyde + L-Glutamate + fwd efficiency ACOTA_iso1_enzyme  (cytosol)
   Genes: puuE

26. Acetylornithine transaminase (iso2), EC 2.6.1.11
   N2-Acetyl-L-ornithine + 2-Oxoglutarate + rev efficiency ACOTA_iso2_enzyme <-> N-Acetyl-L-glutamate 5-semialdehyde + L-Glutamate + fwd efficiency ACOTA_iso2_enzyme  (cytosol)
   Genes: astC

27. Acetylornithine transaminase (iso3), EC 2.6.1.11
   N2-Acetyl-L-ornithine + 2-Oxoglutarate + rev efficiency ACOTA_iso3_enzyme <-> N-Acetyl-L-glutamate 5-semialdehyde + L-Glutamate + fwd efficiency ACOTA_iso3_enzyme  (cytosol)
   Genes: gabT

28. Acetylornithine transaminase (iso4), EC 2.6.1.11
   N2-Acetyl-L-ornithine + 2-Oxoglutarate + rev efficiency ACOTA_iso4_enzyme <-> N-Acetyl-L-glutamate 5-semialdehyde + L-Glutamate + fwd efficiency ACOTA_iso4_enzyme  (cytosol)
   Genes: argD

29. Pyrroline-5-carboxylate reductase, EC 1.5.1.2
   1-Pyrroline-5-carboxylate + 2 H+ + NADPH -> NADP+ + L-Proline + fwd efficiency P5CR_enzyme  (cytosol)
   Genes: proC

30. Proline dehydrogenase (q8)
   L-Proline + Ubiquinone-8 -> 1-Pyrroline-5-carboxylate + H+ + Ubiquinol-8 + fwd efficiency PROD3_enzyme  (cytosol)
   Genes: putA

31. Succinate-semialdehyde dehydrogenase (NAD), EC 1.2.1.16, 1.2.1.24
   H2O + NAD+ + Succinic semialdehyde -> 2 H+ + NADH + Succinate + fwd efficiency SSALx_enzyme  (cytosol)
   Genes: sad

32. Gamma-hydroxybutyrate dehydrogenase (NADH), EC 1.1.1.61
   H+ + NADH + Succinic semialdehyde + rev efficiency GHBDHx_enzyme <-> Gamma-hydroxybutyrate + NAD+ + fwd efficiency GHBDHx_enzyme  (cytosol)
   Genes: yihU

33. Succinate-semialdehyde dehydrogenase (NADP) (iso1), EC 1.2.1.16, 1.2.1.79
   H2O + NADP+ + Succinic semialdehyde -> 2 H+ + NADPH + Succinate + fwd efficiency SSALy_iso1_enzyme  (cytosol)
   Genes: sad

34. Succinate-semialdehyde dehydrogenase (NADP) (iso2), EC 1.2.1.16, 1.2.1.79
   H2O + NADP+ + Succinic semialdehyde -> 2 H+ + NADPH + Succinate + fwd efficiency SSALy_iso2_enzyme  (cytosol)
   Genes: gabD

35. 4-aminobutyrate transaminase (iso2), EC 2.6.1.19
   4-Aminobutanoate + 2-Oxoglutarate -> L-Glutamate + Succinic semialdehyde + fwd efficiency ABTA_iso2_enzyme  (cytosol)
   Genes: gabT

36. Arginine succinyltransferase, EC 2.3.1.109
   L-Arginine + Succinyl-CoA -> CoA + H+ + N2-Succinyl-L-arginine + fwd efficiency AST_enzyme  (cytosol)
   Genes: astA

37. Succinylarginine dihydrolase, EC 3.5.3.23
   2 H2O + 2 H+ + N2-Succinyl-L-arginine -> CO2 + 2 Ammonium + N2-Succinyl-L-ornithine + fwd efficiency SADH_enzyme  (cytosol)
   Genes: astB

38. Succinylornithine transaminase, EC 2.6.1.81
   2-Oxoglutarate + N2-Succinyl-L-ornithine -> L-Glutamate + N2-Succinyl-L-glutamate 5-semialdehyde + fwd efficiency SOTA_enzyme  (cytosol)
   Genes: astC

39. Succinylglutamic semialdehyde dehydrogenase, EC 1.2.1.71
   H2O + NAD+ + N2-Succinyl-L-glutamate 5-semialdehyde -> 2 H+ + NADH + N2-Succinyl-L-glutamate + fwd efficiency SGSAD_enzyme  (cytosol)
   Genes: astD

40. Succinylglutamate desuccinylase, EC 3.5.1.96
   H2O + N2-Succinyl-L-glutamate -> L-Glutamate + Succinate + fwd efficiency SGDS_enzyme  (cytosol)
   Genes: astE

41. Ornithine carbamoyltransferase (iso2), EC 2.1.3.3
   Carbamoyl phosphate + Ornithine + rev efficiency OCBT_iso2_enzyme <-> L-Citrulline + H+ + Phosphate + fwd efficiency OCBT_iso2_enzyme  (cytosol)
   Genes: argI

42. Ornithine Decarboxylase (iso1), EC 4.1.1.17
   H+ + Ornithine -> CO2 + Putrescine + fwd efficiency ORNDC_iso1_enzyme  (cytosol)
   Genes: speF

43. Ornithine Decarboxylase (iso2), EC 4.1.1.17
   H+ + Ornithine -> CO2 + Putrescine + fwd efficiency ORNDC_iso2_enzyme  (cytosol)
   Genes: speC

44. Carbamoyl-phosphate synthase (glutamine-hydrolysing), EC 6.3.5.5
   2 ATP + L-Glutamine + H2O + Bicarbonate -> 2 ADP + Carbamoyl phosphate + L-Glutamate + 2 H+ + Phosphate + fwd efficiency CBPS_enzyme  (cytosol)
   Genes: carA and carB

45. Arginine decarboxylase, EC 4.1.1.19
   L-Arginine [periplasm] + H+ [periplasm] -> Agmatine [periplasm] + CO2 [periplasm] + fwd efficiency ARGDCpp_enzyme [cytosol]
   Genes: speA

46. Aminopeptidase (pro-gly) (iso1)
   H2O + L-Prolinylglycine -> Glycine + L-Proline + fwd efficiency AMPTASEPG_iso1_enzyme  (cytosol)
   Genes: pepD

47. Aminopeptidase (pro-gly) (iso2)
   H2O + L-Prolinylglycine -> Glycine + L-Proline + fwd efficiency AMPTASEPG_iso2_enzyme  (cytosol)
   Genes: pepN

48. Aminopeptidase (pro-gly) (iso3)
   H2O + L-Prolinylglycine -> Glycine + L-Proline + fwd efficiency AMPTASEPG_iso3_enzyme  (cytosol)
   Genes: pepB

49. Aminopeptidase (pro-gly) (iso4)
   H2O + L-Prolinylglycine -> Glycine + L-Proline + fwd efficiency AMPTASEPG_iso4_enzyme  (cytosol)
   Genes: pepA

Genes: proA, patA, sad, speD, speB, adiA, argG, argC, speE, argE, astA, astE, gss, putA, speG, proC, astC, astD, argH, carA, carB, proB, speA, argB, astB, patD, mtn, argA, yihU, puuE, gabT, argF, argI, argD, gabD, speF, speC, pepD, pepN, pepB, pepA

Subsystem: Arginine and Proline Metabolism